bin_017 (David-Lee86/min-com-choc): Reactions with no subsystem (part 3 of 3)
Organism: an organism or community that the file does not name
567 reactions and 332 genes.

370. RXN2DNV-2
   lipid X (H. pylori) + UDP-2-N-[(3R)-3-hydroxyoctadecanoyl]-3-O-[(3R)-3-hydroxyhexadecanoyl]-α-D-glucosamine → lipid A disaccharide (H. pylori) + UDP + H+  (cytosol)
   Genes: bin_017_contig2_31556_32803_-

371. RXN2DNV-3
   lipid A disaccharide (H. pylori) + ATP → lipid IVA (H. pylori) + ADP + H+  (cytosol)
   Genes: bin_017_contig6_181403_182386_+

372. destabilase (CHEBDEAMID-RXN)
   a [protein]-L-glutamine + H2O ⇌ a [protein]-α-L-glutamate + ammonium  (cytosol)
   Genes: bin_017_contig6_622955_624016_-

373. CHER-RXN
   S-adenosyl-L-methionine + a [protein]-α-L-glutamate → S-adenosyl-L-homocysteine + a [protein]-L-glutamate-O5-methyl-ester  (cytosol)
   Genes: bin_017_contig6_624004_624870_-

374. CheB methylesterase (MCPMETEST-RXN)
   a [protein]-L-glutamate-O5-methyl-ester + H2O → a [protein]-α-L-glutamate + methanol + H+  (cytosol)
   Genes: bin_017_contig6_622955_624016_-

375. RXN-22245
   a (3R)-3-hydroxy-15-methylhexanoyl-[acp] + UDP-3-O-[(3R)-3-hydroxy-hexadecanoyl]-α-D-glucosamine → UDP-2-N-[(3R)-3-hydroxy-16-methylhexadecanoyl]-3-O-[(3R)-3-hydroxyhexadecanoyl]-α-D-glucosamine + a soluble [acyl-carrier protein] + H+  (cytosol)
   Genes: bin_017_contig6_347837_348895_-

376. RXN0-5265
   dioxygen + 4 H+ + 4 e- → 2 H2O  (cytosol)

377. protoheme transport via ABC system (3.6.3.41-RXN)
   heme b [extracellular] + ATP [cytosol] + H2O [cytosol] ⇌ heme b [cytosol] + ADP [cytosol] + phosphate [cytosol] + H+ [cytosol]
   Genes: bin_017_contig6_609945_610580_+

378. Heme-ABC transport (TRANS-RXN0-162)
   protoheme [extracellular] + ATP [cytosol] + H2O [cytosol] ⇌ protoheme [cytosol] + phosphate [cytosol] + ADP [cytosol] + H+ [cytosol]
   Genes: bin_017_contig6_609945_610580_+

379. RXN-20645
   protoheme + geranylgeranyl diphosphate + H2O → ferroheme oP2 + diphosphate  (cytosol)
   Genes: bin_017_contig6_302710_303579_-

380. heme o biosynthesis (HEMEOSYN-RXN)
   protoheme + (2E,6E)-farnesyl diphosphate + H2O → ferroheme o + diphosphate  (cytosol)
   Genes: bin_017_contig6_302710_303579_-

381. L-Lysine-ABC transport (ABC-3-RXN)
   ATP [cytosol] + L-lysine [extracellular] + H2O [cytosol] → ADP [cytosol] + phosphate [cytosol] + L-lysine [cytosol] + H+ [cytosol]
   Genes: bin_017_contig6_608950_609696_-

382. L-Lysine 2,3-aminomutase (LYSINE-23-AMINOMUTASE-RXN)
   L-lysine → L-β-lysine  (cytosol)
   Genes: bin_017_contig2_6485_7543_+

383. L-lysine:[tRNAIle2]-cytidine34 ligase (AMP-forming) (RXN-1961)
   a cytidine34 in tRNAIle2 + L-lysine + ATP → a lysidine34 in tRNAIle2 + AMP + diphosphate + 2 H+  (cytosol)
   Genes: (bin_017_contig6_491892_492095_-) or (bin_017_contig6_492119_493126_-)

384. L-Histidine-ABC transport (ABC-14-RXN)
   ATP [cytosol] + L-histidine [extracellular] + H2O [cytosol] → ADP [cytosol] + phosphate [cytosol] + L-histidine [cytosol] + H+ [cytosol]
   Genes: bin_017_contig6_608950_609696_-

385. dipeptidyl carboxypeptidase (3.4.15.5-RXN)
   a peptidyl-dipeptidase Dcp substrate + H2O → a peptide + a dipeptide  (cytosol)
   Genes: bin_017_contig6_16852_19263_-

386. L-Glutamate-ABC transport (3.6.3.21-RXN)
   H2O [cytosol] + a polar amino acid [extracellular] + ATP [cytosol] → phosphate [cytosol] + a polar amino acid [cytosol] + ADP [cytosol]
   Genes: bin_017_contig6_608950_609696_-

387. L-Ornithine-ABC transport (ABC-37-RXN)
   ATP [cytosol] + L-ornithine [extracellular] + H2O [cytosol] → ADP [cytosol] + phosphate [cytosol] + L-ornithine [cytosol] + H+ [cytosol]
   Genes: bin_017_contig6_608950_609696_-

388. L-Aspartate-ABC transport (TRANS-RXN0-222)
   ATP [cytosol] + L-aspartate [extracellular] + H2O [cytosol] → ADP [cytosol] + L-aspartate [cytosol] + phosphate [cytosol] + H+ [cytosol]
   Genes: bin_017_contig6_608950_609696_-

389. L-Aspartate:ammonia ligase (AMP-forming) (RXN-22734)
   ATP + L-aspartate + ammonia → diphosphate + AMP + L-asparagine  (cytosol)

390. RXN-10
   O-ureido-L-homoserine + L-aspartate + ATP → H+ + canavaninosuccinate + AMP + diphosphate  (cytosol)
   Genes: bin_017_contig2_27604_28836_+

391. RXN-22
   canavaninosuccinate ⇌ L-canavanine + fumarate  (cytosol)
   Genes: bin_017_contig6_208876_210321_+

392. L-Aspartate 4-carboxy-lyase (ASPARTATE-4-DECARBOXYLASE-RXN)
   L-aspartate + H+ → L-alanine + CO2  (cytosol)
   Genes: bin_017_contig9_212755_214170_+

393. RXN-18694
   cyclic pyranopterin phosphate + 2 a thiocarboxylated [SAMP] C-terminal glycine + H2O → 2 a [SAMP] C-terminal glycine + molybdopterin + 4 H+  (cytosol)
   Genes: bin_017_contig2_230037_230288_-

394. RXN-21601
   MoO2-molybdopterin cofactor + molybdopterin + 2 GTP + 3 H+ → bis(guanylyl molybdopterin) cofactor + 2 diphosphate + H2O  (cytosol)
   Genes: bin_017_contig2_230285_231124_-

395. L-Glutamate-ABC transport (ABC-13-RXN)
   ATP [cytosol] + L-glutamate [extracellular] + H2O [cytosol] → ADP [cytosol] + phosphate [cytosol] + L-glutamate [cytosol] + H+ [cytosol]
   Genes: bin_017_contig6_608950_609696_-

396. L-Glutamine-ABC transport (ABC-12-RXN)
   ATP [cytosol] + L-glutamine [extracellular] + H2O [cytosol] → ADP [cytosol] + phosphate [cytosol] + L-glutamine [cytosol] + H+ [cytosol]
   Genes: bin_017_contig6_608950_609696_-

397. 6.3.5.7-RXN
   L-glutamine + an L-glutamyl-[tRNAGln] + ATP + H2O → L-glutamate + an L-glutaminyl-[tRNAGln] + phosphate + ADP + H+  (cytosol)
   Genes: bin_017_contig9_19839_21173_-

398. Asn-tRNAAsn:L-glutamine amido-ligase (ADP-forming) (6.3.5.6-RXN)
   L-glutamine + an L-aspartyl-[tRNAAsn] + ATP + H2O → L-glutamate + an L-asparaginyl-[tRNAAsn] + phosphate + ADP + H+  (cytosol)
   Genes: bin_017_contig9_19839_21173_-

399. L-asparaginyl-tRNAasn hydrolase (RXN-12460)
   an L-asparaginyl-[tRNAAsn] + H2O → L-asparagine + tRNAAsn + H+  (cytosol)
   Genes: bin_017_contig9_324794_325333_+

400. L-glutamate:NAD+ oxidoreductase (transaminating) (GLUTAMATE-SYNTHASE-NADH-RXN)
   L-glutamine + 2-oxoglutarate + NADH + H+ → 2 L-glutamate + NAD+  (cytosol)
   Genes: (bin_017_contig6_322150_323589_-) or (bin_017_contig6_317884_318576_-) or (bin_017_contig6_317636_317845_-) or (bin_017_contig6_318599_322153_-)

401. RXN-22710
   2 L-glutamine + 2 H2O → 2 L-glutamate + 2 ammonia + 2 H+  (cytosol)

402. L-Arginine-ABC transport (ABC-4-RXN)
   ATP [cytosol] + L-arginine [extracellular] + H2O [cytosol] → ADP [cytosol] + phosphate [cytosol] + L-arginine [cytosol] + H+ [cytosol]
   Genes: bin_017_contig6_608950_609696_-

403. Pus10 (RXN-11839)
   a uridine55 in tRNA → a pseudouridine55 in tRNA  (cytosol)
   Genes: (bin_017_contig6_597343_598008_-) or (bin_017_contig6_598065_598208_-)

404. 3-hydroxy 3-methylglutaryl coenzymeA reductase phosphatase (3.1.3.16-RXN)
   a [protein] (L-serine/L-threonine) phosphate + H2O → a [protein]-(L-serine/L-threonine) + phosphate  (cytosol)
   Genes: bin_017_contig6_164296_164625_+

405. ethylnitronate:oxygen 2-oxidoreductase (nitrite-forming) (2-NITROPROPANE-DIOXYGENASE-RXN)
   aci-nitroethane + dioxygen + FMNH2 → acetaldehyde + nitrite + H2O + FMN + 2 H+  (cytosol)
   Genes: (bin_017_contig6_593469_594569_-) or (bin_017_contig6_593152_593472_-)

406. hydroxyacylglutathione hydrolase (RXN-7919)
   S-(2-hydroxyacyl)glutathione + H2O → glutathione + a 2-hydroxy carboxylate + H+  (cytosol)
   Genes: (bin_017_contig2_53687_54193_-) or (bin_017_contig9_331230_331559_+)

407. RXN-16322
   3-aci-nitropropanoate + dioxygen → 3-oxopropanoate + nitrite + Unspecified__45__Degradation__45__Products_c  (cytosol)
   Genes: (bin_017_contig6_593469_594569_-) or (bin_017_contig6_593152_593472_-)

408. 16S rRNA (cytosine967-C5)-methyltransferase (RXN-11591)
   S-adenosyl-L-methionine + a cytosine967 in 16S rRNA → a 5-methylcytosine967 in 16S rRNA + S-adenosyl-L-homocysteine + H+  (cytosol)
   Genes: bin_017_contig6_582528_583886_-

409. O3-Acetyl-L-serine acetate-lyase (adding hydrogen sulfide) (RXN-12726)
   O-acetyl-L-serine + hydrogen selenide → L-selenocysteine + acetate + H+  (cytosol)
   Genes: (bin_017_contig6_577872_578573_+) or (bin_017_contig6_578480_578914_+) or (bin_017_contig6_786192_787202_+)

410. Xanthosine 5'-phosphate phosphohydrolase (XMPXAN-RXN)
   XMP + H2O → xanthosine + phosphate  (cytosol)

411. Xanthosine ribohydrolase (RXN0-363)
   xanthosine + H2O → D-ribofuranose + xanthine  (cytosol)
   Genes: bin_017_contig7_61177_62010_-

412. ATP:D-ribose 5-phosphotransferase (RIBOKIN-RXN)
   D-ribofuranose + ATP → D-ribofuranose 5-phosphate + ADP + H+  (cytosol)
   Genes: bin_017_contig6_69771_70799_-

413. RXN-14882
   aldehydo-D-ribose ⇌ D-ribofuranose  (cytosol)

414. UDPglucose 4,6-hydro-lyase (UDP-GLUCOSE-46-DEHYDRATASE-RXN)
   UDP-α-D-glucose ⇌ H2O + UDP-4-dehydro-6-deoxy-α-D-glucose  (cytosol)
   Genes: bin_017_contig9_234922_235977_-

415. Inosine 5'-monophosphate phosphohydrolase (RXN-7607)
   IMP + H2O → inosine + phosphate  (cytosol)

416. Inosine ribohydrolase (INOSINE-NUCLEOSIDASE-RXN)
   inosine + H2O → D-ribofuranose + hypoxanthine  (cytosol)

417. RXN-20789
   UDP-N-acetyl-α-D-glucosamine + a (3R)-3-hydroxydecanoyl-[acp] → UDP-3-O-[(3R)-3-hydroxydecanoyl]-N-acetyl-α-D-glucosamine + a soluble [acyl-carrier protein]  (cytosol)
   Genes: bin_017_contig6_346353_347210_-

418. D-glycero-alpha-D-manno-heptose 1,7-bisphosphate 7-phosphatase (RXN-11365)
   D-glycero-α-D-manno-heptose 1,7-bisphosphate + H2O → D-glycero-α-D-manno-heptose 1-phosphate + phosphate  (cytosol)
   Genes: bin_017_contig6_570550_571785_-

419. RXN-22246
   (3R)-3-hydroxyhexadecanoyl-[acp] + UDP-N-acetyl-α-D-glucosamine → UDP-3-O-[(3R)-3-hydroxyhexanoyl]-N-acetyl-α-D-glucosamine + a soluble [acyl-carrier protein]  (cytosol)
   Genes: bin_017_contig6_346353_347210_-

420. Serratia marcescens nuclease (3.1.30.1-RXN)
   a generic polynucleotide substrate + H2O → a 5'-phosphomononucleotide + a 5'-phosphooligonucleotide  (cytosol)
   Genes: bin_017_contig6_56833_57735_-

421. RXN-22244
   UDP-N-acetyl-α-D-glucosamine + a (3R)-3-hydroxy-13-methyltetradecanoyl-[acp] → UDP-3-O-[(3R)-3-hydroxy-13-methyltetradecanoyl]-N-acetyl-α-D-glucosamine + a soluble [acyl-carrier protein]  (cytosol)
   Genes: bin_017_contig6_346353_347210_-

422. chlorophyllide-a:NADP+ 7,8-oxidoreductase (RXN-5285)
   3,8-divinyl protochlorophyllide a + NADPH + H+ + hν → NADP+ + chlorophyllide a2  (cytosol)
   Genes: bin_017_contig9_218642_219448_+

423. RXN-20065
   urea-1-carboxylate + H2O → 2 carbamate + H+  (cytosol)

424. Urea-1-carboxylate amidohydrolase (ALLOPHANATE-HYDROLASE-RXN)
   urea-1-carboxylate + H2O + 3 H+ → 2 ammonium + 2 CO2  (cytosol)
   Genes: bin_017_contig2_203277_204281_+

425. NADPH-protochlorophyllide oxidoreductase (RXN1F-10)
   protochlorophyllide a + NADPH + H+ + hν → chlorophyllide a + NADP+  (cytosol)
   Genes: bin_017_contig9_218642_219448_+

426. RXN-17848
   an L-phenylalanyl-[tRNAPhe] + an N-terminal L-lysyl-[protein] → L-phenylalanyl-L-lysyl-[protein] + a tRNAPhe + H+  (cytosol)
   Genes: bin_017_contig6_526952_527629_-

427. RXN-17847
   an L-phenylalanyl-[tRNAPhe] + an N-terminal arginyl-[protein] → L-phenylalanyl-L-arginyl-[protein] + a tRNAPhe + H+  (cytosol)
   Genes: bin_017_contig6_526952_527629_-

428. RXN-19770
   aminomalonate + H+ → glycine + CO2  (cytosol)
   Genes: bin_017_contig9_212755_214170_+

429. N-formyl-L-methionylaminoacyl-tRNA amidohydrolase (3.5.1.27-RXN)
   H2O + an N-formyl-L-methionylaminoacyl-tRNA → a L-methionylaminoacyl-tRNA + formate  (cytosol)
   Genes: bin_017_contig6_334006_334653_+

430. deoxynucleoside kinase (2.7.1.145-RXN)
   a 2'-deoxyribonucleoside + ATP → a 2'-deoxyribonucleoside 5'-monophosphate + ADP + H+  (cytosol)
   Genes: bin_017_contig2_29567_29938_-

431. deoxynucleoside kinase (RXN-14093)
   2'-deoxycytidine + ATP → dCMP + ADP + H+  (cytosol)
   Genes: bin_017_contig2_29567_29938_-

432. RXN-22713
   chorismate + ammonia + H+ → 4-amino-4-deoxychorismate + H2O  (cytosol)

433. D-Arabinose-5-phosphate ketol-isomerase (DARAB5PISOM-RXN)
   aldehydo-D-arabinose 5-phosphate ⇌ D-ribulose 5-phosphate  (cytosol)
   Genes: bin_017_contig6_325652_326650_+

434. rxn11040 (RXN-3341)
   D-gluconate 6-phosphate + NAD+ ⇌ D-ribulose 5-phosphate + CO2 + NADH  (cytosol)
   Genes: (bin_017_contig6_817152_818120_-) or (bin_017_contig6_473419_474186_-)

435. 23S rRNA pseudouridine955/2504/2580 synthase (RXN-11838)
   uridine955/2504/2580 in 23S rRNA → a pseudouridine955/2504/2580 in 23S rRNA  (cytosol)
   Genes: bin_017_contig6_518506_519510_-

436. L-Histidinol:NAD+ oxidoreductase (RXN-8001)
   histidinol + 2 NAD+ + H2O → L-histidine + 2 NADH + 3 H+  (cytosol)
   Genes: bin_017_contig9_179554_180846_+

437. RNase D (3.1.13.5-RXN)
   a tRNA precursor + H2O → a tRNA + a nucleoside 5'-monophosphate  (cytosol)
   Genes: (bin_017_contig6_324989_325633_+) or (bin_017_contig6_744506_745543_-)

438. RXN-14473
   a nucleoside 5'-monophosphate + H2O → a nucleoside + phosphate  (cytosol)
   Genes: (bin_017_contig9_258059_258631_+) or (bin_017_contig6_559136_559930_-) or (bin_017_contig9_258680_259234_+)

439. 2-Methyl-4-amino-5-hydroxymethylpyrimidine-diphosphate:4-methyl-5- (THI-P-SYN-RXN)
   4-methyl-5-(2-phosphooxyethyl)thiazole + 4-amino-2-methyl-5-(diphosphooxymethyl)pyrimidine + H+ → thiamine phosphate + diphosphate  (cytosol)
   Genes: bin_017_contig2_3505_4032_+

440. RXN-14904
   α-D-ribofuranose ⇌ β-D-ribofuranose  (cytosol)

441. ribose pyranase (RXN0-5305)
   β-D-ribofuranose ⇌ aldehydo-D-ribose  (cytosol)

442. RXN-14883
   aldehydo-D-ribose ⇌ D-ribopyranose  (cytosol)

443. Hje endonuclease (3.1.22.4-RXN)
   DNA combined with exogenous DNA to form a recombinational junction + H2O → resolution of recombinational junction formation of two intact strands  (cytosol)
   Genes: bin_017_contig6_502312_502806_-

444. RXN-22711
   chorismate + ammonia + H+ → (2S)-2-amino-4-deoxy-chorismate + H2O  (cytosol)

445. RXN-22439
   (2S)-2-amino-4-deoxy-chorismate + ammonia → 4-amino-4-deoxychorismate + ammonia  (cytosol)

446. RXN-22287
   hydrosulfide ⇌ S2- + H+  (cytosol)

447. RXN-1841
   1-kestotriose + H2O → D-fructofuranose + sucrose  (cytosol)
   Genes: bin_017_contig6_494921_496432_-

448. PPT-phosphatase (PROTEIN-TYROSINE-PHOSPHATASE-RXN)
   a [protein]-L-tyrosine phosphate + H2O → phosphate + a [protein]-L-tyrosine  (cytosol)
   Genes: bin_017_contig2_188076_188549_+

449. RXN-16454
   a [protein]-L-tyrosine + 2 dioxygen → topaquinone + hydrogen peroxide + H+  (cytosol)

450. RXN1YI0-21
   dioxygen [extracellular] + 4 H+ [extracellular] + 4 e- [cytosol] → 2 H2O [extracellular]

451. RXN-18448
   ATP + 2-methylbutanoate + CoA → diphosphate + AMP + (2S)-2-methylbutanoyl-CoA  (cytosol)
   Genes: (bin_017_contig2_184698_186005_+) or (bin_017_contig2_186017_186604_+)

452. FAD AMP-lyase (cyclic-FMN-forming) (RXN-11695)
   FAD → AMP + riboflavin cyclic-4',5'-phosphate  (cytosol)
   Genes: (bin_017_contig2_348763_349296_+) or (bin_017_contig2_349115_349687_+) or (bin_017_contig2_347933_348703_+)

453. RXN-18364
   (2Z,4Z)-2-chloro-3-hydroxyhexa-2,4-dienedioate ⇌ 5-chloromaleylacetate  (cytosol)

454. rxn03012 (RXN-4821)
   H+ + (S)-2,3,4,5-tetrahydrodipicolinate + H2O ⇌ L-α-amino-ε-keto-pimelate  (cytosol)

455. RXN0-5267.cp (TRANS-RXN-395)
   4 H+ [extracellular] → 4 H+ [cytosol]

456. RXN-8780
   L-sorbosone → L-sorbosone 1,4-lactone  (cytosol)

457. (2->6)-beta-D-fructan fructanohydrolase (3.2.1.65-RXN)
   a levan + H2O → a fructooligosaccharide  (cytosol)
   Genes: bin_017_contig6_494921_496432_-

458. Phenylpyruvate keto-enol-isomerase (PHENYLPYRUVATE-TAUTOMERASE-RXN)
   3-phenyl-2-oxopropanoate ⇌ enol-phenylpyruvate  (cytosol)

459. Enterobacter ribonuclease (3.1.27.6-RXN)
   an mRNA + H2O → 2 an mRNA fragment  (cytosol)
   Genes: bin_017_contig6_138749_139513_-

460. RXN-22285
   hydrogen selenide ⇌ selenide + 2 H+  (cytosol)

461. RXN-18031
   carbonic acid ⇌ hydrogencarbonate + H+  (cytosol)

462. Carbonic acid hydro-lyase (RXN0-5224)
   hydrogencarbonate + H+ ⇌ CO2 + H2O  (cytosol)
   Genes: bin_017_contig6_385426_386124_+

463. rxn07456 (RXN-22735)
   2 ATP + hydrogencarbonate + ammonia → 2 ADP + phosphate + carbamoyl phosphate + H+  (cytosol)

464. RXN-17753
   carbamoyl phosphate → cyanate + phosphate + H+  (cytosol)

465. RXN-16909
   hydrogencarbonate + ATP → carboxyphosphate + ADP  (cytosol)

466. RXN-22736
   carboxyphosphate + ammonia → carbamate + phosphate + H+  (cytosol)

467. Acetyl-CoA:carbon-dioxide ligase (ADP-forming) (ACETYL-COA-CARBOXYLTRANSFER-RXN)
   ATP + acetyl-CoA + hydrogencarbonate → ADP + phosphate + malonyl-CoA + H+  (cytosol)
   Genes: (bin_017_contig6_376286_377260_-) or (bin_017_contig9_113710_114378_-) or (bin_017_contig2_199708_201066_-) or (bin_017_contig2_223184_224536_-)

468. RXN185E-16
   an [MbtD non-ribosomal peptide synthase] + malonyl-CoA → CoA + a malonyl-[MbtD non-ribosomal peptide synthase]  (cytosol)
   Genes: bin_017_contig6_118566_119510_-

469. RXN-20482
   malonyl-CoA + a holo [BryP acyl-carrier protein] → CoA + a malonyl-[BryP acyl-carrier protein]  (cytosol)
   Genes: bin_017_contig6_118566_119510_-

470. RXN-20490
   malonyl-CoA + a holo [PedD acyl-carrier protein] → CoA + a malonyl-[PedD acyl-carrier protein]  (cytosol)
   Genes: bin_017_contig6_118566_119510_-

471. RXN-20481
   malonyl-CoA + a holo [BryU acyl-carrier protein] → CoA + a malonyl-[BryU acyl-carrier protein]  (cytosol)
   Genes: bin_017_contig6_118566_119510_-

472. RXN-20498
   malonyl-CoA + a holo [PedN acyl-carrier protein] → CoA + a malonyl[PedN acyl-carrier protein]  (cytosol)
   Genes: bin_017_contig6_118566_119510_-

473. RXN-18032
   hydrogencarbonate ⇌ carbonate + H+  (cytosol)

474. RXN-19938
   an [RNA] containing cytidine-adenosine pair + H2O → an [RNA]-3'-cytidine-3'-phosphate + a 5'-hydroxy-adenosine-3'-[RNA] + H+  (cytosol)
   Genes: bin_017_contig6_138749_139513_-

475. 2,5-diamino-6-(5-phosphoribitylamino)pyrimidin-4(3H)-one deaminase (RXN-10058)
   H+ + 2,5-diamino-6-(5-phospho-D-ribitylamino)pyrimidin-4(3H)-one + H2O ⇌ 5-amino-6-(5-phospho-D-ribitylamino)uracil + ammonium  (cytosol)
   Genes: bin_017_contig9_168434_169378_+

476. RXN-13329
   H+ + 2-iminoacetate + H2O → glyoxylate + ammonium  (cytosol)

477. RXN-19939
   an [RNA] containing cytidine-adenosine pair → an [RNA]-3'-cytidine-2',3'-cyclophosphate + a 5'-hydroxy-adenosine-3'-[RNA]  (cytosol)

478. RXN-19935
   an [RNA]-3'-cytidine-2',3'-cyclophosphate + H2O → an [RNA]-3'-cytidine-3'-phosphate + H+  (cytosol)

479. RXN-22388
   dihydrogen phosphate ⇌ phosphate + H+  (cytosol)

480. RXN-11811
   ammonia + H+ ⇌ ammonium  (cytosol)

481. RXN-20459
   S-adenosyl-L-methionine ⇌ (R)-S-adenosyl-L-methionine  (cytosol)

482. RXN0-6526
   a 23S rRNA + H2O → 2 an rRNA fragment  (cytosol)
   Genes: bin_017_contig6_138749_139513_-

483. RXN-8315
   H+ + sulfite ⇌ hydrogensulfite  (cytosol)

484. RXN-18447
   ATP + isobutanoate + CoA → diphosphate + AMP + isobutanoyl-CoA  (cytosol)
   Genes: (bin_017_contig2_184698_186005_+) or (bin_017_contig2_186017_186604_+)

485. RXN-18446
   ATP + 3-methylbutanoate + CoA → diphosphate + AMP + 3-methylbutanoyl-CoA  (cytosol)
   Genes: (bin_017_contig2_184698_186005_+) or (bin_017_contig2_186017_186604_+)

486. ATP pyrophosphate-lyase (cyclizing) (ADENYLATECYC-RXN)
   ATP → cyclic-AMP + diphosphate  (cytosol)
   Genes: (bin_017_contig6_134975_135442_-) or (bin_017_contig6_135439_137547_-)

487. bioB (2.8.1.6-RXN)
   2 S-adenosyl-L-methionine + a sulfurated + dethiobiotin + 2 a reduced [2Fe-2S] ferredoxin → an unsulfurated + biotin + 2 5'-deoxyadenosine + 2 L-methionine + 2 an oxidized [2Fe-2S] ferredoxin  (cytosol)
   Genes: bin_017_contig6_126956_127996_+

488. RXN0-7192
   biotin + ATP + H+ → biotinyl-5'-adenylate + diphosphate  (cytosol)

489. RXN-22002
   a [biotin carboxyl-carrier protein]-L-lysine + biotinyl-5'-adenylate → a [biotin carboxyl-carrier protein]-N6-biotinyl-L-lysine + AMP + 2 H+  (cytosol)

490. RXN-17472
   S-adenosyl-L-methionine + a sulfurated + dethiobiotin + 2 a reduced [2Fe-2S] ferredoxin + H+ → an unsulfurated + 4,5-secobiotin + 5'-deoxyadenosine + L-methionine + 2 an oxidized [2Fe-2S] ferredoxin  (cytosol)

491. RXN-17473
   S-adenosyl-L-methionine + 4,5-secobiotin → biotin + 5'-deoxyadenosine + L-methionine + H+  (cytosol)

492. rxn02265 (RXN-14396)
   preuroporphyrinogen → uroporphyrinogen-I + H2O  (cytosol)

493. Uroporphyrinogen I carboxy-lyase (RXN-10642)
   uroporphyrinogen-I + 4 H+ → coproporphyrinogen I + 4 CO2  (cytosol)
   Genes: bin_017_contig9_220720_221793_-

494. alpha-D-Glucose 6-phosphate ketol-isomerase (GLUCOSE-6-PHOSPHATE-1-EPIMERASE-RXN)
   α-D-glucose 6-phosphate ⇌ β-D-glucose 6-phosphate  (cytosol)

495. RXN-15651
   2-oxoglutaramate → 2-hydroxy-5-oxoproline  (cytosol)

496. RXN-16765
   NADPH → 1,2-dihydro-β-NADP  (cytosol)

497. RXN-12539
   4-(methylsulfanyl)-2-oxobutanoate + hydroxyl radical → ethene + methanethiol + 2 CO2  (cytosol)

498. oligosaccharide glycerophosphotransferase (PGLYCEROLTRANSI-RXN)
   a phosphatidylglycerol + an osmoregulated periplasmic glucan ⇌ an osmoregulated periplasmic glucan with phosphoglycerol substituent + a 1,2-diacyl-sn-glycerol + H+  (cytosol)
   Genes: (bin_017_contig6_482628_483191_-) or (bin_017_contig6_482374_482556_-)

499. RXN-12754
   NADH + H2O → (R)-NADHX  (cytosol)

500. ribose ABC transporter (TRANS-RXN-332)
   D-ribose [extracellular] + ATP [cytosol] + H2O [cytosol] → D-ribose [cytosol] + ADP [cytosol] + phosphate [cytosol] + H+ [cytosol]
   Genes: (bin_017_contig2_345384_346361_+) or (bin_017_contig2_346609_346887_+) or (bin_017_contig2_346364_346633_+)

501. RXN-20457
   NADPH + H2O → (S)-NADPHX  (cytosol)

502. RXN-19022
   γ-L-glutamyl 5-phosphate → 5-oxo-L-proline + phosphate + H+  (cytosol)

503. ATP phosphohydrolase (monosaccharide-importing) (TRANS-RXN0-492)
   β-D-galactofuranose [extracellular] + ATP [cytosol] + H2O [cytosol] → β-D-galactofuranose [cytosol] + ADP [cytosol] + phosphate [cytosol] + H+ [cytosol]
   Genes: (bin_017_contig2_345384_346361_+) or (bin_017_contig2_346609_346887_+) or (bin_017_contig2_346364_346633_+)

504. ATP phosphohydrolase (monosaccharide-importing) (TRANS-RXN0-491)
   α-D-galactofuranose [extracellular] + ATP [cytosol] + H2O [cytosol] → α-D-galactofuranose [cytosol] + phosphate [cytosol] + ADP [cytosol] + H+ [cytosol]
   Genes: (bin_017_contig2_345384_346361_+) or (bin_017_contig2_346609_346887_+) or (bin_017_contig2_346364_346633_+)

505. RXN-12753
   NADH + H2O → (S)-NADHX  (cytosol)

506. xylose ABC transporter (ABC-33-RXN)
   ATP [cytosol] + H2O [cytosol] + D-xylose [extracellular] → ADP [cytosol] + phosphate [cytosol] + H+ [cytosol] + D-xylose [cytosol]
   Genes: (bin_017_contig2_345384_346361_+) or (bin_017_contig2_346609_346887_+) or (bin_017_contig2_346364_346633_+)

507. D-galactose ABC transporter (TRANS-RXN-334)
   D-galactose [extracellular] + ATP [cytosol] + H2O [cytosol] → D-galactose [cytosol] + ADP [cytosol] + phosphate [cytosol] + H+ [cytosol]
   Genes: (bin_017_contig2_345384_346361_+) or (bin_017_contig2_346609_346887_+) or (bin_017_contig2_346364_346633_+)

508. RXN-20456
   NADPH + H2O → (R)-NADPHX  (cytosol)

509. ABC-2-RXN
   H2O [cytosol] + ATP [cytosol] + L-arabinose [extracellular] → phosphate [cytosol] + ADP [cytosol] + H+ [cytosol] + L-arabinose [cytosol]
   Genes: (bin_017_contig2_345384_346361_+) or (bin_017_contig2_346609_346887_+) or (bin_017_contig2_346364_346633_+)

510. RXN0-5244-yeast
   ubiquinone-6 + 2 H+ + 2 e- → ubiquinol-6  (cytosol)

511. 3-methyladenine DNA glycosylase II (3.2.2.21-RXN)
   an alkylated DNA + H2O → a DNA containing an apurinic/apyrimidinic site + an alkylated nucleobase  (cytosol)
   Genes: bin_017_contig9_148667_149305_-

512. 3.4.11.2-RXN
   a peptide with an N-terminal L-alanine + H2O → L-alanine + a peptide  (cytosol)
   Genes: (bin_017_contig6_4766_6814_+) or (bin_017_contig6_6918_7403_+)

513. L-Gulono-1,4-lactone lactonohydrolase (RXN-8783)
   L-gulono-1,4-lactone + H2O ⇌ L-gulonate + H+  (cytosol)
   Genes: bin_017_contig6_296668_297498_+

514. ATP:L-xylulose 5-phosphotransferase (LYXK-RXN)
   L-xylulose + ATP ⇌ H+ + L-xylulose 5-phosphate + ADP  (cytosol)
   Genes: bin_017_contig2_338536_340155_+

515. PII uridylyl-transferase (URITRANS-RXN)
   a PII protein + UTP → a uridylylated PII protein + diphosphate  (cytosol)
   Genes: (bin_017_contig6_292546_294327_+) or (bin_017_contig6_291644_292369_+)

516. Fe(II):oxygen oxidoreductase (RXN0-1483)
   4 Fe2+ + 4 H+ + dioxygen → 4 Fe3+ + 2 H2O  (cytosol)
   Genes: bin_017_contig9_123698_124030_-

517. UDP galactose:undecaprenyl-phosphate galactose phosphotransferase (2.7.8.6-RXN)
   UDP-α-D-galactose + di-trans,octa-cis-undecaprenyl phosphate → α-D-Gal-PP-Und + UMP  (cytosol)
   Genes: bin_017_contig2_328637_330124_+

518. RXN0-6998
   S-adenosyl-L-methionine + adenine2030 in 23S rRNA → an N6-methyladenine2030 in 23S rRNA + S-adenosyl-L-homocysteine + H+  (cytosol)
   Genes: bin_017_contig6_282503_283297_+

519. RXN-21526
   a holo-[hydroxymethylbilane synthase] + porphobilinogen → a holo [hydroxymethylbilane synthase] ES intermediate + ammonium  (cytosol)

520. RXN-21527
   a holo [hydroxymethylbilane synthase] ES intermediate + porphobilinogen → a [hydroxymethylbilane synthase] ES2 intermediate + ammonium  (cytosol)

521. RXN-19609
   2,2-dichloroacetate + H2O → glyoxylate + 2 chloride + 2 H+  (cytosol)
   Genes: bin_017_contig2_167145_167813_-

522. S-Adenosyl-L-methionine:uroporphyrin-III C-methyltransferase (RXN-13403)
   2 S-adenosyl-L-methionine + uroporphyrinogen-III → 2 S-adenosyl-L-homocysteine + precorrin-2 + H+  (cytosol)
   Genes: (bin_017_contig6_279575_280222_-) or (bin_017_contig6_91228_92667_-)

523. dihydropterin deaminase (RXN-15261)
   7,8-dihydropterin + H2O + H+ ⇌ 7,8-dihydrolumazine + ammonium  (cytosol)
   Genes: bin_017_contig7_7926_9242_+

524. ANase (PURINE-NUCLEOSIDASE-RXN)
   H2O + a purine ribonucleoside → D-ribofuranose + a purine base  (cytosol)
   Genes: bin_017_contig7_61177_62010_-

525. 4-carboxymethylenebut-2-en-4-olide lactonohydrolase (RXN-9868)
   trans-dienelactone + H2O → H+ + 2-maleylacetate  (cytosol)
   Genes: bin_017_contig6_267866_268576_+

526. RNA*DNA hybrid ribonucleotidohydrolase (3.1.26.4-RXN)
   a RNA-DNA hybrid + H2O → DNA + a nucleoside 5'-monophosphate  (cytosol)
   Genes: bin_017_contig2_113920_114456_-

527. rxn03801 (RXN-9857)
   2-chloro-cis-dienelactone + H2O → H+ + 2-chloromaleylacetate  (cytosol)
   Genes: bin_017_contig6_267866_268576_+

528. 5-(Methylthio)-2,3-dioxopentyl-phosphate phosphohydrolase (3.1.3.77-RXN)
   5-(methylsulfanyl)-2,3-dioxopentyl 1-phosphate + H2O → H+ + 1,2-dihydroxy-5-(methylsulfanyl)pent-1-en-3-one + phosphate  (cytosol)
   Genes: bin_017_contig9_76159_76731_-

529. RXN-9887
   5-chloro-trans-dienelactone + H2O → 5-chloromaleylacetate + H+  (cytosol)
   Genes: bin_017_contig6_267866_268576_+

530. chitin amidohydrolase (CHITIN-DEACETYLASE-RXN)
   chitin + H2O → chitosan + acetate  (cytosol)
   Genes: (bin_017_contig7_12771_13022_-) or (bin_017_contig7_13024_13671_-)

531. ATP:polynucleotide adenylyltransferase (POLYNUCLEOTIDE-ADENYLYLTRANSFERASE-RXN)
   ATP + a ribonucleic acid → diphosphate + a ribonucleic acid  (cytosol)
   Genes: bin_017_contig2_103419_104657_-

532. Escherichia coli ribonuclease I' (3.1.27.5-RXN)
   a ribonucleic acid + H2O → an [RNA]-3'-ribonucleoside-3'-phosphate + a 5'-hydroxy-ribonucleotide-3'-[RNA] + H+  (cytosol)
   Genes: bin_017_contig6_138749_139513_-

533. RXN-19924
   a ribonucleic acid → an [RNA]-3'-ribonucleoside-2',3'-cyclophosphate + a 5'-hydroxy-ribonucleotide-3'-[RNA]  (cytosol)

534. RXN-15952
   an [RNA]-3'-ribonucleoside-2',3'-cyclophosphate + H2O → an [RNA]-3'-ribunucleoside-2'-phosphate + H+  (cytosol)
   Genes: bin_017_contig6_249828_250391_+

535. RXN-17911
   an [RNA]-3'-ribonucleoside-2',3'-cyclophosphate + H2O → an [RNA]-3'-ribonucleoside-3'-phosphate + H+  (cytosol)

536. DNA-DIRECTED-RNA-POLYMERASE-RXN
   a nucleoside triphosphate + a ribonucleic acid → diphosphate + a ribonucleic acid  (cytosol)
   Genes: (bin_017_contig2_128094_129113_-) or (bin_017_contig2_146839_148821_-) or (bin_017_contig2_144503_146800_-) or (bin_017_contig2_148902_150143_-) or (bin_017_contig2_149801_153244_-) or (bin_017_contig6_363155_363550_-)

537. RXN-7668
   UDP-α-D-glucose + a glucosylated glycogenin ⇌ a glucosylated glycogenin + UDP  (cytosol)
   Genes: bin_017_contig6_110550_111545_+

538. RXN-21538
   methylcob(III)alamin-[methionine synthase] + L-homocysteine → cob(I)alamin-[methionine synthase] + L-methionine + H+  (cytosol)

539. RXN-21539
   a 5-methyltetrahydrofolate + cob(I)alamin-[methionine synthase] + H+ → a tetrahydrofolate + methylcob(III)alamin-[methionine synthase]  (cytosol)

540. RXN-761
   ADP-α-D-glucose + D-glucopyranose 6-phosphate → α,α-trehalose 6-phosphate + ADP + H+  (cytosol)
   Genes: bin_017_contig9_300365_301708_+

541. RXN-16997
   a phosphorylated phosphoglucomutase + α-D-glucopyranose 1-phosphate ⇌ α-D-glucose 1,6-bisphosphate + a phosphoglucomutase  (cytosol)

542. RXN-16998
   α-D-glucose 1,6-bisphosphate + a phosphoglucomutase ⇌ D-glucopyranose 6-phosphate + a phosphorylated phosphoglucomutase  (cytosol)

543. D-Mannitol:NAD+ 2-oxidoreductase (RXN-18082)
   chitin + H2O → chitin + N-Acetyl-D-glucosamine  (cytosol)
   Genes: bin_017_contig6_692221_694188_-

544. 3.1.11.2-RXN
   a [DNA]-3'-hydroxyl + H2O → a [DNA]-3'-hydroxyl + a 2'-deoxyribonucleoside 5'-monophosphate  (cytosol)
   Genes: bin_017_contig6_423652_424428_+

545. NADP+:ferredoxin oxidoreductase (1.18.1.2-RXN)
   NADP+ + H+ + 2 a reduced ferredoxin [iron-sulfur] cluster ⇌ 2 an oxidized ferredoxin [iron-sulfur] cluster + NADPH  (extracellular)
   Genes: bin_017_contig6_409687_410574_-

546. RXN-15468
   an oxidized ferredoxin [iron-sulfur] cluster [extracellular] + e- [cytosol] → a reduced ferredoxin [iron-sulfur] cluster [extracellular]

547. 2.7.13.3-RXN
   a [protein]-L-histidine + ATP → a [protein]-N-phospho-L-histidine + ADP + H+  (cytosol)
   Genes: (bin_017_contig2_44179_45108_-) or (bin_017_contig2_43289_44149_-) or (bin_017_contig2_254654_257053_-) or (bin_017_contig6_625899_627338_-)

548. RXN0-748
   dGDP + an oxidized NrdH glutaredoxin-like protein + H2O ⇌ GDP + a reduced NrdH glutaredoxin-like protein  (cytosol)
   Genes: (bin_017_contig6_171033_172052_-) or (bin_017_contig9_296442_297965_-) or (bin_017_contig6_172078_174054_-)

549. RXN0-722
   UDP + a reduced NrdH glutaredoxin-like protein → dUDP + an oxidized NrdH glutaredoxin-like protein + H2O  (cytosol)
   Genes: (bin_017_contig6_171033_172052_-) or (bin_017_contig9_296442_297965_-) or (bin_017_contig6_172078_174054_-)

550. RXN0-747
   dADP + an oxidized NrdH glutaredoxin-like protein + H2O ⇌ ADP + a reduced NrdH glutaredoxin-like protein  (cytosol)
   Genes: (bin_017_contig6_171033_172052_-) or (bin_017_contig9_296442_297965_-) or (bin_017_contig6_172078_174054_-)

551. RIBONUCLEOSIDE-DIP-REDUCTII-RXN
   dCDP + an oxidized NrdH glutaredoxin-like protein + H2O ⇌ CDP + a reduced NrdH glutaredoxin-like protein  (cytosol)
   Genes: (bin_017_contig6_171033_172052_-) or (bin_017_contig9_296442_297965_-) or (bin_017_contig6_172078_174054_-)

552. 2.7.7.8-RXN
   a single-stranded RNA + phosphate ⇌ a single-stranded RNA + a nucleoside diphosphate  (cytosol)
   Genes: bin_017_contig6_594634_596784_-

553. RXN-15509
   a [protein]-L-histidine + 2,3-diphospho-D-glycerate ⇌ a [protein]-Nπ-phospho-L-histidine + 2/3-phospho-D-glycerate  (cytosol)

554. RXN-15512
   a [protein]-Nπ-phospho-L-histidine + 2/3-phospho-D-glycerate ⇌ a [protein]-L-histidine + 2,3-diphospho-D-glycerate  (cytosol)

555. RXN-15510
   a [protein]-Nπ-phospho-L-histidine + 2-phospho-D-glycerate ⇌ a [protein]-L-histidine + 2,3-diphospho-D-glycerate  (cytosol)

556. RXN-15511
   a [protein]-L-histidine + 2,3-diphospho-D-glycerate ⇌ a [protein]-Nπ-phospho-L-histidine + 3-phospho-D-glycerate  (cytosol)

557. 3.2.1.80-RXN
   a fructan + H2O → β-D-fructofuranose + a fructan  (cytosol)
   Genes: bin_017_contig6_494921_496432_-

558. RXN-12647
   an oxidized plastocyanin + e- → a reduced plastocyanin  (cytosol)

559. RXN1YI0-22
   4 a reduced plastocyanin [cytosol] + dioxygen [extracellular] + 8 H+ [extracellular] → 4 H+ [cytosol] + 4 an oxidized plastocyanin [cytosol] + 2 H2O [extracellular]
   Genes: bin_017_contig6_303655_304899_-

560. RXN-16424
   a phosphorylated phosphoglucosamine mutase + D-glucosamine 6-phosphate ⇌ glucosamine 1,6-diphosphate + a phosphoglucosamine mutase  (cytosol)

561. RXN0-7139
   glucosamine 1,6-diphosphate + a phosphoglucosamine mutase ⇌ α-D-glucosamine 1-phosphate + a phosphorylated phosphoglucosamine mutase  (cytosol)

562. DNA-DIRECTED-DNA-POLYMERASE-RXN
   a 2'-deoxyribonucleoside 5'-triphosphate + a deoxyribonucleic acid → diphosphate + a deoxyribonucleic acid  (cytosol)
   Genes: (bin_017_contig2_174291_174629_-) or (bin_017_contig6_722157_723479_-) or (bin_017_contig6_721530_722138_-) or (bin_017_contig6_452367_455030_-) or (bin_017_contig6_204086_204772_-) or (bin_017_contig2_65603_65950_-) or (bin_017_contig2_174629_175009_-) or (bin_017_contig6_452197_452406_-) or (bin_017_contig2_175048_175290_-)

563. RXN-20927
   a 2'-deoxyribonucleoside 5'-triphosphate + a deoxyribonucleic acid → a deoxyribonucleic acid + 2 phosphate  (cytosol)
   Genes: (bin_017_contig2_174291_174629_-) or (bin_017_contig6_722157_723479_-) or (bin_017_contig6_721530_722138_-) or (bin_017_contig6_452367_455030_-) or (bin_017_contig6_204086_204772_-) or (bin_017_contig2_65603_65950_-) or (bin_017_contig2_174629_175009_-) or (bin_017_contig6_452197_452406_-) or (bin_017_contig2_175048_175290_-)

564. D-Allose ABC transport (ABC-42-RXN)
   D-allose + ATP + H2O → D-allose + ADP + phosphate + H+  (cytosol)
   Genes: (bin_017_contig2_345384_346361_+) or (bin_017_contig2_346609_346887_+) or (bin_017_contig2_346364_346633_+)

565. D-galactofuranose ABC transporter (TRANS-RXN-333)
   D-Galf + ATP + H2O → D-Galf + ADP + phosphate + H+  (cytosol)
   Genes: (bin_017_contig2_345384_346361_+) or (bin_017_contig2_346609_346887_+) or (bin_017_contig2_346364_346633_+)

566. RXN-21237
   dioxygen [cytosol] + 4 a reduced cytochrome c6 [cytosol] + 8 H+ [cytosol] → 4 H+ [extracellular] + 4 an oxidized cytochrome c6 [cytosol] + 2 H2O [cytosol]
   Genes: bin_017_contig6_303655_304899_-

567. RXN1YI0-19
   an oxidized cytochrome c6 + e- → a reduced cytochrome c6  (cytosol)